A KEGG organism pathway
Organism: Haemophilus influenzae PittGG (nontypeable) (Prokaryotes > Bacteria > other Gammaproteobacteria > Haemophilus)
Projected from a reference pathway through KEGG orthologs, so not all of it need apply to this organism.
Only part of this genome's gene assignments is listed here.

Reaction sequence 1:
1) 3-Phospho-D-glycerate => 3-Phosphonooxypyruvate. 3-Phospho-D-glycerate + NAD+ <=> 3-Phosphonooxypyruvate + NADH + H+ (R01513, EC 1.1.1.95). Catalysed by D-3-phosphoglycerate dehydrogenase / 2-oxoglutarate reductase: CGSHiGG_05565.
2) 3-Phosphonooxypyruvate => O-Phospho-L-serine. O-Phospho-L-serine + 2-Oxoglutarate <=> 3-Phosphonooxypyruvate + L-Glutamate (R04173, EC 2.6.1.52). Catalysed by phosphoserine aminotransferase: CGSHiGG_09535.
3) O-Phospho-L-serine => L-Serine. O-Phospho-L-serine + H2O <=> L-Serine + Orthophosphate (R00582, EC 3.1.3.3). Catalysed by phosphoserine phosphatase: serB (CGSHiGG_08785).

Reaction sequence 2 (genes listed for only part of it):
1) Glycine => L-Serine. 5,10-Methylenetetrahydrofolate + Glycine + H2O <=> Tetrahydrofolate + L-Serine (R00945, EC 2.1.2.1). Catalysed by glycine hydroxymethyltransferase: CGSHiGG_07995.
2) L-Serine => Hydroxypyruvate. Reaction R00588.
3) Hydroxypyruvate => D-Glycerate. D-Glycerate + NAD+ <=> Hydroxypyruvate + NADH + H+ (R01388, EC 1.1.1.29). Catalysed by glycerate dehydrogenase: CGSHiGG_00175.
4) D-Glycerate => 2-Phospho-D-glycerate. Reaction R08572.
5) 2-Phospho-D-glycerate <=> Phosphoenolpyruvate. 2-Phospho-D-glycerate <=> Phosphoenolpyruvate + H2O (R00658, EC 4.2.1.11). Catalysed by enolase 1/2/3: CGSHiGG_08225.
6) Phosphoenolpyruvate => Oxaloacetate. Orthophosphate + Oxaloacetate <=> H2O + Phosphoenolpyruvate + CO2 (R00345, EC 4.1.1.31). Catalysed by phosphoenolpyruvate carboxylase: CGSHiGG_09900.
7) Oxaloacetate => (S)-Malate. (S)-Malate + NAD+ <=> Oxaloacetate + NADH + H+ (R00342, EC 1.1.1.37). Catalysed by malate dehydrogenase: CGSHiGG_09775.
8) (S)-Malate => L-Malyl-CoA. Reaction R01256.
9) L-Malyl-CoA => Glyoxylate. Reaction R00473.
10) Glyoxylate => Glycine. Reaction R00588.

Reaction sequence 3 (genes listed for only part of it):
1) D-Ribulose 5-phosphate + Formaldehyde => D-arabino-Hex-3-ulose 6-phosphate. Reaction R05338.
2) D-arabino-Hex-3-ulose 6-phosphate => D-Fructose 6-phosphate. Reaction R05339.
3) D-Fructose 6-phosphate => D-Fructose 1,6-bisphosphate. ATP + D-Fructose 6-phosphate <=> ADP + D-Fructose 1,6-bisphosphate (R00756, EC 2.7.1.11). Catalysed by 6-phosphofructokinase 1: CGSHiGG_08485.
4) D-Fructose 1,6-bisphosphate <=> D-Glyceraldehyde 3-phosphate. D-Fructose 1,6-bisphosphate <=> Glycerone phosphate + D-Glyceraldehyde 3-phosphate (R01068, EC 4.1.2.13). Catalysed by fructose-bisphosphate aldolase, class II: CGSHiGG_05870.

Further reactions:
Acetate <=> Acetyl phosphate. ATP + Acetate <=> ADP + Acetyl phosphate (R00315, EC 2.7.2.1). Catalysed by acetate kinase: CGSHiGG_09740.
Acetyl phosphate <=> Acetyl-CoA. Acetyl-CoA + Orthophosphate <=> CoA + Acetyl phosphate (R00230, EC 2.3.1.8). Catalysed by phosphate acetyltransferase: CGSHiGG_09735.
(2R)-3-Sulfolactate => 3-Sulfopyruvate. (2R)-3-Sulfolactate + NAD+ <=> 3-Sulfopyruvate + NADH + H+ (R07136, EC 1.1.1.37). Catalysed by malate dehydrogenase: CGSHiGG_09775.
L-Serine => 5,10-Methylenetetrahydromethanopterin. L-Serine + 5,6,7,8-Tetrahydromethanopterin <=> 5,10-Methylenetetrahydromethanopterin + Glycine + H2O (R09099, EC 2.1.2.1). Catalysed by glycine hydroxymethyltransferase: CGSHiGG_07995.
2-Phospho-D-glycerate <=> 3-Phospho-D-glycerate (R01518, EC 5.4.2.11). Catalysed by 2,3-bisphosphoglycerate-dependent phosphoglycerate mutase: CGSHiGG_07280.
Formate => CO2. Formate + NAD+ <=> H+ + CO2 + NADH (R00519, EC 1.17.1.9). Catalysed by formate dehydrogenase major subunit: CGSHiGG_02490, CGSHiGG_02495; formate dehydrogenase iron-sulfur subunit: CGSHiGG_02500.
S-(Hydroxymethyl)glutathione => S-Formylglutathione. S-(Hydroxymethyl)glutathione + NAD+ <=> S-Formylglutathione + NADH + H+ (R06983, EC 1.1.1.284). Catalysed by S-(hydroxymethyl)glutathione dehydrogenase / alcohol dehydrogenase: CGSHiGG_03525.
S-Formylglutathione => Formate. S-Formylglutathione + H2O <=> Formate + Glutathione (R00527, EC 3.1.2.12). Catalysed by S-formylglutathione hydrolase: CGSHiGG_03520.

The pathway described above: Methane metabolism - Haemophilus influenzae PittGG (nontypeable)
KEGG pathway hiq00680
Class: Metabolism > Energy metabolism

Methane is metabolized principally by methanotrophs and methanogens in the global carbon cycle. Methanotrophs consume methane as the only source of carbon, while methanogens produce methane as a metabolic byproduct. Methylotrophs, which are microorganisms that can obtain energy for growth by oxidizing one-carbon compounds, such as methanol and methane, are situated between methanotrophs and methanogens. Methanogens can obtain energy for growth by converting a limited number of substrates to methane under anaerobic conditions. Three types of methanogenic pathways are known: CO2 to methane, methanol to methane, and acetate to methane. Methanogens use 2-mercaptoethanesulfonate (CoM; coenzyme M) as the terminal methyl carrier in methanogenesis and have four enzymes for CoM biosynthesis. Coenzyme B-Coenzyme M heterodisulfide reductase (Hdr), requiring for the final reaction steps of methanogenic pathway, is divided into two types: cytoplasmic HdrABC in most methanogens and membrane-bound HdrED in Methanosarcina species. In methanotrophs and methyltrophs methane is oxidized to form formaldehyde, which is at the diverging point for further oxidation to CO2 for energy source and assimilation for biosynthesis. There are three pathways that convert formaldehyde to C2 or C3 compounds: serine pathway, ribulose monophosphate pathway, and xylulose monophosphate pathway. The first two pathways are found in prokaryotes and the third is found in yeast. As a special case of methylotrophs, various amines can be used as carbon sources in trimethylamine metabolism.

Modules complete in this genome:
Serine biosynthesis, glycerate-3P => serine (M00020)
